One subsystem of UTI89 (AuReMe/MeneVal), a genome-scale metabolic model of an organism or community that the file does not name: 5 reactions and 5 genes.

1. Phosphoribosylamine--glycine ligase
   glycine + 5-phospho-β-D-ribosylamine + ATP -> H+ + ADP + phosphate + N1-(5-phospho-β-D-ribosyl)glycinamide  (cytosol)
   Genes: UTI89_C3815

2. phosphoribosylglycinamide formyltransferase 2
   N1-(5-phospho-β-D-ribosyl)glycinamide + formate + ATP -> H+ + N2-formyl-N1-(5-phospho-β-D-ribosyl)glycinamide + ADP + phosphate  (cytosol)
   Genes: UTI89_C2052

3. phosphoribosylformyl-glycineamide synthetase
   ATP + L-glutamine + N2-formyl-N1-(5-phospho-β-D-ribosyl)glycinamide + H2O -> H+ + L-glutamate + ADP + phosphate + 2-(formamido)-N1-(5-phospho-β-D-ribosyl)acetamidine  (cytosol)
   Genes: UTI89_C2877

4. phosphoribosylaminoimidazole synthetase
   ATP + 2-(formamido)-N1-(5-phospho-β-D-ribosyl)acetamidine -> H+ + ADP + phosphate + 5-amino-1-(5-phospho-β-D-ribosyl)imidazole  (cytosol)
   Genes: UTI89_C2815

5. amidophosphoribosyltransferase = PRPP amidotransferase
   5-phospho-β-D-ribosylamine + L-glutamate + diphosphate <-> 5-phospho-α-D-ribose 1-diphosphate + L-glutamine + H2O  (cytosol)
   Genes: UTI89_C2596

Subsystem: superpathway of 5-aminoimidazole ribonucleotide biosynthesis